Aminosugar metabolism in Escherichia coli P0304816 8
Subsystem of AGORA2 Escherichia coli P0304816 8, a genome-scale metabolic model of Escherichia coli P0304816 8, version 2.01. It holds 13 reactions and 12 genes.

1. N-Acetylneuraminate lyase, EC 4.1.3.3
   N-acetylneuraminate -> N-acetyl-D-mannosamine + Pyruvate  (cytosol)
   Genes: ECP03048168_RS17320

2. N-Acetyl-D-Mannosamine Kinase, EC 2.7.1.60
   N-acetyl-D-mannosamine + ATP -> N-acetyl-D-mannosamine 6-phosphate(2-) + ADP + H+  (cytosol)
   Genes: ECP03048168_RS17305

3. N-acetylmannosamine 6-phosphate epimerase, EC 5.1.3.9
   N-acetyl-D-mannosamine 6-phosphate(2-) <-> N-acetyl-D-glucosamine 6-phosphate(2-)  (cytosol)
   Genes: ECP03048168_RS17310

4. N-Acetylglucosamine-6-Phosphate Deacetylase, EC 3.5.1.25
   N-acetyl-D-glucosamine 6-phosphate(2-) + H2O -> Acetate + D-Glucosamine 6-phosphate  (cytosol)
   Genes: ECP03048168_RS03300

5. Glucosamine-6-Phosphate Deaminase, EC 3.5.99.6
   D-Glucosamine 6-phosphate + H2O -> D-Fructose 6-phosphate + Ammonium  (cytosol)
   Genes: ECP03048168_RS03305

6. Glutamine-Fructose-6-Phosphate Transaminase, EC 2.6.1.16
   D-Fructose 6-phosphate + L-glutamine -> D-Glucosamine 6-phosphate + L-glutamate  (cytosol)
   Genes: 1116184.3.4016.peg

7. UDP-N-acetyl-D-glucosamine 2-epimerase (Hydrolysis), EC 3.2.1.183, 5.1.3.14, 5.1.3.7
   H2O + UDP-N-acetyl-alpha-D-glucosamine(2-) <-> N-acetyl-D-mannosamine + H+ + UDP  (cytosol)
   Genes: ECP03048168_RS20585

8. UDP-N-Acetylglucosamine Diphosphorylase, EC 2.7.7.23
   N-Acetyl-D-glucosamine 1-phosphate + H+ + UTP -> Diphosphate + UDP-N-acetyl-alpha-D-glucosamine(2-)  (cytosol)
   Genes: 1116184.3.4017_5_4.peg

9. UDP-N-acetylglucosamine 2-epimerase, EC 5.1.3.14
   UDP-N-acetyl-alpha-D-glucosamine(2-) <-> UDP-N-acetyl-D-mannosamine  (cytosol)
   Genes: ECP03048168_RS20585

10. UDP-N-acetyl-D-mannosamine oxidoreductase, EC 1.1.1.336
   H2O + 2 NAD+ + UDP-N-acetyl-D-mannosamine -> 3 H+ + 2 NADH + UDP-N-acetyl-D-mannosaminouronate  (cytosol)
   Genes: ECP03048168_RS20590

11. UDP-N-Acetylglucosamine 4-Epimerase, EC 5.1.3.7
   UDP-N-acetyl-alpha-D-glucosamine(2-) <-> UDP-N-acetyl-D-galactosamine(2-)  (cytosol)
   Genes: ECP03048168_RS03735 or ECP03048168_RS03735

12. UDP-N-acetylglucosamine acyltransferase, EC 2.3.1.129
   (R)-3-Hydroxytetradecanoyl-[acyl-carrier protein] + UDP-N-acetyl-alpha-D-glucosamine(2-) <-> acyl carrier protein + UDP-3-O-(3-hydroxytetradecanoyl)-N-acetylglucosamine  (cytosol)
   Genes: ECP03048168_RS00720

13. UDP-N-acetylglucosamine 1-carboxyvinyltransferase (EC 2.5.1.7)
   Phosphoenolpyruvate + UDP-N-acetyl-alpha-D-glucosamine(2-) <-> phosphate + UDP-N-acetyl-3-O-(1-carboxyvinyl)-D-glucosamine  (cytosol)
   Genes: ECP03048168_RS17170

Genes: ECP03048168_RS17320, ECP03048168_RS03300, ECP03048168_RS17310, ECP03048168_RS17305, ECP03048168_RS03305, 1116184.3.4016.peg, ECP03048168_RS20590, ECP03048168_RS20585, ECP03048168_RS03735, ECP03048168_RS00720, ECP03048168_RS17170, 1116184.3.4017_5_4.peg